Pathway: Metabolic pathways - Pseudomonas taiwanensis (part 2 of 9)
KEGG pathway ptai01100
Organism: Pseudomonas taiwanensis (Prokaryotes > Bacteria > other Gammaproteobacteria > Pseudomonas)
The steps and any description are KEGG's general ones. This genome's genes are matched to them by orthology.

[Lysine degradation, bacteria, L-lysine => glutarate => succinate/acetyl-CoA (module M00957, complete in this genome)]
Step 6: (S)-2-Hydroxyglutarate <=> 2-Oxoglutarate. (S)-2-Hydroxyglutarate + Quinone <=> 2-Oxoglutarate + Hydroquinone (R12217, EC 1.1.5.13). Catalysed by (S)-2-hydroxyglutarate dehydrogenase: lhgO (ICN73_20945).
Step 7: From the product of step 4: Glutarate <=> Glutaryl-CoA. Glutarate + Succinyl-CoA <=> Glutaryl-CoA + Succinate (R13035, EC 2.8.3.-). Catalysed by glutaryl-CoA transferase: ICN73_05830.
Step 8: Glutaryl-CoA <=> Crotonoyl-CoA. Glutaryl-CoA + Electron-transferring flavoprotein <=> Crotonoyl-CoA + Reduced electron-transferring flavoprotein + CO2 (R02488, EC 1.3.8.6). Catalysed by glutaryl-CoA dehydrogenase: ICN73_05835.
Step 9: Crotonoyl-CoA <=> (S)-3-Hydroxybutanoyl-CoA. Reaction R03026 (ICN73_15290, ICN73_19425, fadB), as in step 26 of module M00087.
Step 10: (S)-3-Hydroxybutanoyl-CoA <=> Acetoacetyl-CoA. Reaction R01975 (fadB), as in step 27 of module M00087.
Step 11: Acetoacetyl-CoA <=> Acetyl-CoA. Reaction R00238 (ICN73_03550, ICN73_10645, ICN73_14440, ICN73_15280, ICN73_22620, fadA), as in step 28 of module M00087.

[Histidine biosynthesis, PRPP => histidine (module M00026, complete in this genome)]
Step 1: 5-Phospho-alpha-D-ribose 1-diphosphate <=> 1-(5-Phospho-D-ribosyl)-ATP. 1-(5-Phospho-D-ribosyl)-ATP + Diphosphate <=> ATP + 5-Phospho-alpha-D-ribose 1-diphosphate (R01071, EC 2.4.2.17). Catalysed by ATP phosphoribosyltransferase: ICN73_01565; ATP phosphoribosyltransferase regulatory subunit: ICN73_09260.
Step 2: 1-(5-Phospho-D-ribosyl)-ATP <=> Phosphoribosyl-AMP. 1-(5-Phospho-D-ribosyl)-ATP + H2O <=> Phosphoribosyl-AMP + Diphosphate (R04035, EC 3.6.1.31). Catalysed by phosphoribosyl-ATP pyrophosphohydrolase: ICN73_08650.
Step 3: Phosphoribosyl-AMP <=> 5-(5-Phospho-D-ribosylaminoformimino)-1-(5-phosphoribosyl)-imidazole-4-carboxamide. Phosphoribosyl-AMP + H2O <=> 5-(5-Phospho-D-ribosylaminoformimino)-1-(5-phosphoribosyl)-imidazole-4-carboxamide (R04037, EC 3.5.4.19). Catalysed by phosphoribosyl-AMP cyclohydrolase: hisI (ICN73_08655).
Step 4: 5-(5-Phospho-D-ribosylaminoformimino)-1-(5-phosphoribosyl)-imidazole-4-carboxamide <=> N-(5'-Phospho-D-1'-ribulosylformimino)-5-amino-1-(5''-phospho-D-ribosyl)-4-imidazolecarboxamide (R04640, EC 5.3.1.16). Catalysed by phosphoribosylformimino-5-aminoimidazole carboxamide ribotide isomerase: hisA (ICN73_05070).
Step 5: N-(5'-Phospho-D-1'-ribulosylformimino)-5-amino-1-(5''-phospho-D-ribosyl)-4-imidazolecarboxamide <=> D-erythro-1-(Imidazol-4-yl)glycerol 3-phosphate. N-(5'-Phospho-D-1'-ribulosylformimino)-5-amino-1-(5''-phospho-D-ribosyl)-4-imidazolecarboxamide + L-Glutamine <=> D-erythro-1-(Imidazol-4-yl)glycerol 3-phosphate + 1-(5'-Phosphoribosyl)-5-amino-4-imidazolecarboxamide + L-Glutamate (R04558, EC 4.3.2.10). Catalysed by imidazole glycerol-phosphate synthase subunit HisF: hisF (ICN73_05065); imidazole glycerol-phosphate synthase subunit HisH: hisH (ICN73_05080).
Step 6: D-erythro-1-(Imidazol-4-yl)glycerol 3-phosphate <=> 3-(Imidazol-4-yl)-2-oxopropyl phosphate. D-erythro-1-(Imidazol-4-yl)glycerol 3-phosphate <=> 3-(Imidazol-4-yl)-2-oxopropyl phosphate + H2O (R03457, EC 4.2.1.19). Catalysed by imidazoleglycerol-phosphate dehydratase: hisB (ICN73_05085).
Step 7: 3-(Imidazol-4-yl)-2-oxopropyl phosphate <=> L-Histidinol phosphate. L-Histidinol phosphate + 2-Oxoglutarate <=> 3-(Imidazol-4-yl)-2-oxopropyl phosphate + L-Glutamate (R03243, EC 2.6.1.9). Catalysed by histidinol-phosphate aminotransferase: ICN73_01555.
Step 8: L-Histidinol phosphate <=> L-Histidinol. L-Histidinol phosphate + H2O <=> L-Histidinol + Orthophosphate (R03013, EC 3.1.3.15). Catalysed by histidinol-phosphatase: hisN (ICN73_19845).
Step 9: L-Histidinol <=> L-Histidinal. L-Histidinol + NAD+ <=> L-Histidinal + NADH + H+ (R03012, EC 1.1.1.23). Catalysed by histidinol dehydrogenase: hisD (ICN73_01560).
Step 10: L-Histidinal <=> L-Histidine. L-Histidinal + H2O + NAD+ <=> L-Histidine + NADH + H+ (R01163, EC 1.1.1.23). Catalysed by histidinol dehydrogenase: hisD.

[Lysine biosynthesis, succinyl-DAP pathway, aspartate => lysine (module M00016, complete in this genome)]
Step 1: L-Aspartate <=> 4-Phospho-L-aspartate. ATP + L-Aspartate <=> ADP + 4-Phospho-L-aspartate (R00480, EC 2.7.2.4). Catalysed by aspartate kinase: ICN73_25550.
Step 2: 4-Phospho-L-aspartate <=> L-Aspartate 4-semialdehyde. L-Aspartate 4-semialdehyde + Orthophosphate + NADP+ <=> 4-Phospho-L-aspartate + NADPH + H+ (R02291, EC 1.2.1.11). Catalysed by aspartate-semialdehyde dehydrogenase: asd (ICN73_14025).
Step 3: L-Aspartate 4-semialdehyde <=> (2S,4S)-4-Hydroxy-2,3,4,5-tetrahydrodipicolinate. L-Aspartate 4-semialdehyde + Pyruvate <=> (2S,4S)-4-Hydroxy-2,3,4,5-tetrahydrodipicolinate + H2O (R10147, EC 4.3.3.7). Catalysed by 4-hydroxy-tetrahydrodipicolinate synthase: ICN73_00210, ICN73_14360, dapA (ICN73_17780).
Step 4: (2S,4S)-4-Hydroxy-2,3,4,5-tetrahydrodipicolinate <=> 2,3,4,5-Tetrahydrodipicolinate. 2,3,4,5-Tetrahydrodipicolinate + NAD+ + H2O <=> (2S,4S)-4-Hydroxy-2,3,4,5-tetrahydrodipicolinate + NADH + H+ (R04198, EC 1.17.1.8). Catalysed by 4-hydroxy-tetrahydrodipicolinate reductase: dapB (ICN73_10145). Alternatively: 2,3,4,5-Tetrahydrodipicolinate + NADP+ + H2O <=> (2S,4S)-4-Hydroxy-2,3,4,5-tetrahydrodipicolinate + NADPH + H+ (R04199, EC 1.17.1.8). Catalysed by 4-hydroxy-tetrahydrodipicolinate reductase: dapB.
Step 5: 2,3,4,5-Tetrahydrodipicolinate <=> N-Succinyl-2-L-amino-6-oxoheptanedioate. Succinyl-CoA + 2,3,4,5-Tetrahydrodipicolinate + H2O <=> CoA + N-Succinyl-2-L-amino-6-oxoheptanedioate (R04365, EC 2.3.1.117). Catalysed by 2,3,4,5-tetrahydropyridine-2,6-dicarboxylate N-succinyltransferase: dapD (ICN73_12155).
Step 6: N-Succinyl-2-L-amino-6-oxoheptanedioate <=> N-Succinyl-LL-2,6-diaminoheptanedioate. N-Succinyl-LL-2,6-diaminoheptanedioate + 2-Oxoglutarate <=> N-Succinyl-2-L-amino-6-oxoheptanedioate + L-Glutamate (R04475, EC 2.6.1.17). Catalysed by acetylornithine/N-succinyldiaminopimelate aminotransferase: ICN73_04650; N-succinyldiaminopimelate aminotransferase: ICN73_12170.
Step 7: N-Succinyl-LL-2,6-diaminoheptanedioate <=> LL-2,6-Diaminoheptanedioate. N-Succinyl-LL-2,6-diaminoheptanedioate + H2O <=> Succinate + LL-2,6-Diaminoheptanedioate (R02734, EC 3.5.1.18). Catalysed by succinyl-diaminopimelate desuccinylase: dapE (ICN73_12130).
Step 8: LL-2,6-Diaminoheptanedioate <=> meso-2,6-Diaminoheptanedioate (R02735, EC 5.1.1.7). Catalysed by diaminopimelate epimerase: dapF (ICN73_07265).
Step 9: meso-2,6-Diaminoheptanedioate <=> L-Lysine. meso-2,6-Diaminoheptanedioate <=> L-Lysine + CO2 (R00451, EC 4.1.1.20). Catalysed by diaminopimelate decarboxylase: lysA (ICN73_07270), lysA (ICN73_14575).

[Methionine biosynthesis, aspartate => homoserine => methionine (module M00017, complete in this genome)]
Step 1: L-Aspartate <=> 4-Phospho-L-aspartate. Reaction R00480 (ICN73_25550), as in step 1 of module M00016.
Step 2: 4-Phospho-L-aspartate <=> L-Aspartate 4-semialdehyde. Reaction R02291 (asd), as in step 2 of module M00016.
Step 3: L-Aspartate 4-semialdehyde <=> L-Homoserine. L-Homoserine + NAD+ <=> L-Aspartate 4-semialdehyde + NADH + H+ (R01773, EC 1.1.1.3). Catalysed by homoserine dehydrogenase: ICN73_03105, ICN73_11870. Alternatively: L-Homoserine + NADP+ <=> L-Aspartate 4-semialdehyde + NADPH + H+ (R01775, EC 1.1.1.3). Catalysed by homoserine dehydrogenase: ICN73_03105, ICN73_11870.
Step 4: L-Homoserine <=> O-Succinyl-L-homoserine. Succinyl-CoA + L-Homoserine <=> CoA + O-Succinyl-L-homoserine (R01777, EC 2.3.1.46). Catalysed by homoserine O-acetyltransferase/O-succinyltransferase: ICN73_08175.
Step 5: O-Succinyl-L-homoserine <=> L-Cystathionine. O-Succinyl-L-homoserine + L-Cysteine <=> L-Cystathionine + Succinate (R03260, EC 2.5.1.48). Catalysed by cystathionine gamma-synthase: ICN73_03130.
Step 6: From the product of step 3: L-Homoserine <=> O-Phospho-L-homoserine. ATP + L-Homoserine <=> ADP + O-Phospho-L-homoserine (R01771, EC 2.7.1.39). Catalysed by homoserine kinase type II: ICN73_06030.
Step 7: O-Phospho-L-homoserine <=> L-Cystathionine. Reaction R13363. No gene is listed for this step.
Step 8: L-Cystathionine <=> L-Homocysteine. L-Cystathionine + H2O <=> L-Homocysteine + Ammonia + Pyruvate (R01286, EC 4.4.1.13). Catalysed by cysteine-S-conjugate beta-lyase: ICN73_25140.
Step 9: L-Homocysteine <=> L-Methionine. 5-Methyltetrahydrofolate + L-Homocysteine <=> Tetrahydrofolate + L-Methionine (R00946, EC 2.1.1.13). Catalysed by 5-methyltetrahydrofolate--homocysteine methyltransferase: metH (ICN73_15955). Alternatively: 5-Methyltetrahydropteroyltri-L-glutamate + L-Homocysteine <=> Tetrahydropteroyltri-L-glutamate + L-Methionine (R04405, EC 2.1.1.14). Catalysed by 5-methyltetrahydropteroyltriglutamate--homocysteine methyltransferase: ICN73_10640, ICN73_21800.

[Cobalamin biosynthesis, cobyrinate a,c-diamide => cobalamin (module M00122, complete in this genome)]
Step 1: Cob(II)yrinate a,c diamide <=> Adenosyl cobyrinate a,c diamide. 2 ATP + 2 Cob(II)yrinate a,c diamide + [Reduced NADPH---hemoprotein reductase] <=> 2 Triphosphate + 2 Adenosyl cobyrinate a,c diamide + [Oxidized NADPH---hemoprotein reductase] (R12184, EC 2.5.1.17). Catalysed by cob(I)alamin adenosyltransferase: ICN73_11255; cob(I)alamin adenosyltransferase: cobO (ICN73_12580).
Step 2: Adenosyl cobyrinate a,c diamide <=> Adenosyl cobyrinate hexaamide. Adenosyl cobyrinate a,c diamide + 4 L-Glutamine + 4 ATP + 4 H2O <=> Adenosyl cobyrinate hexaamide + 4 L-Glutamate + 4 Orthophosphate + 4 ADP (R05225, EC 6.3.5.10). Catalysed by adenosylcobyric acid synthase: ICN73_12605.
Step 3: Adenosyl cobyrinate hexaamide <=> Adenosyl cobinamide. ATP + Adenosyl cobyrinate hexaamide + (R)-1-Aminopropan-2-ol <=> ADP + Orthophosphate + Adenosyl cobinamide (R07302, EC 6.3.1.10). Catalysed by cobalamin biosynthesis protein CobC: ICN73_12600; adenosylcobinamide-phosphate synthase: ICN73_12595.
Step 4: Adenosyl cobinamide <=> Adenosyl cobinamide phosphate. Adenosyl cobinamide + ATP <=> Adenosyl cobinamide phosphate + ADP (R05221, EC 2.7.1.156). Catalysed by adenosylcobinamide kinase / adenosylcobinamide-phosphate guanylyltransferase: cobU (ICN73_12610). Alternatively: Adenosyl cobinamide + GTP <=> Adenosyl cobinamide phosphate + GDP (R06558, EC 2.7.1.156). Catalysed by adenosylcobinamide kinase / adenosylcobinamide-phosphate guanylyltransferase: cobU.
* Alternative to steps 3-4: Adenosyl cobyrinate hexaamide <=> Adenosyl cobinamide phosphate. Adenosyl cobyrinate hexaamide + D-1-Aminopropan-2-ol O-phosphate + ATP <=> Adenosyl cobinamide phosphate + ADP + Orthophosphate (R06529, EC 6.3.1.10). Catalysed by cobalamin biosynthesis protein CobC: ICN73_12600; adenosylcobinamide-phosphate synthase: ICN73_12595.
Step 5: Adenosyl cobinamide phosphate <=> Adenosine-GDP-cobinamide. Adenosyl cobinamide phosphate + GTP <=> Adenosine-GDP-cobinamide + Diphosphate (R05222, EC 2.7.7.62). Catalysed by adenosylcobinamide kinase / adenosylcobinamide-phosphate guanylyltransferase: cobU.
Step 6: New starting compound: Dimethylbenzimidazole <=> N1-(5-Phospho-alpha-D-ribosyl)-5,6-dimethylbenzimidazole. Nicotinate D-ribonucleotide + Dimethylbenzimidazole <=> Nicotinate + N1-(5-Phospho-alpha-D-ribosyl)-5,6-dimethylbenzimidazole + H+ (R04148, EC 2.4.2.21). Catalysed by nicotinate-nucleotide--dimethylbenzimidazole phosphoribosyltransferase: cobT (ICN73_12615).
Step 7: N1-(5-Phospho-alpha-D-ribosyl)-5,6-dimethylbenzimidazole <=> alpha-Ribazole. N1-(5-Phospho-alpha-D-ribosyl)-5,6-dimethylbenzimidazole + H2O <=> alpha-Ribazole + Orthophosphate (R04594, EC 3.1.3.73). Catalysed by alpha-ribazole phosphatase: ICN73_12620.
Step 8: Adenosine-GDP-cobinamide + alpha-Ribazole <=> Cobamide coenzyme. Cobamide coenzyme + GMP <=> Adenosine-GDP-cobinamide + alpha-Ribazole (R05223, EC 2.7.8.26). Catalysed by adenosylcobinamide-GDP ribazoletransferase: ICN73_12625.

[Methylcitrate cycle (module M00982, complete in this genome)]
Step 1: Oxaloacetate + Propanoyl-CoA <=> 2-Methylcitrate. 2-Methylcitrate + CoA <=> Propanoyl-CoA + Oxaloacetate + H2O (R00931, EC 2.3.3.5). Catalysed by 2-methylcitrate synthase: prpC.
Step 2: 2-Methylcitrate <=> 2-Methyl-trans-aconitate. 2-Methylcitrate <=> 2-Methyl-trans-aconitate + H2O (R11263, EC 4.2.1.117). Catalysed by 2-methylcitrate dehydratase (2-methyl-trans-aconitate forming): acnD (ICN73_15765).
Step 3: 2-Methyl-trans-aconitate <=> (Z)-But-2-ene-1,2,3-tricarboxylate (R11264, EC 5.3.3.-). Catalysed by 2-methylaconitate isomerase: prpF (ICN73_15770).
* Alternative to steps 2-3: 2-Methylcitrate <=> (Z)-But-2-ene-1,2,3-tricarboxylate. 2-Methylcitrate <=> (Z)-But-2-ene-1,2,3-tricarboxylate + H2O (R04424, EC 4.2.1.79). Catalysed by 2-methylcitrate dehydratase: prpD (ICN73_15775).
Step 4: (Z)-But-2-ene-1,2,3-tricarboxylate <=> (2S,3R)-3-Hydroxybutane-1,2,3-tricarboxylate. (2S,3R)-3-Hydroxybutane-1,2,3-tricarboxylate <=> (Z)-But-2-ene-1,2,3-tricarboxylate + H2O (R04425, EC 4.2.1.99). Catalysed by aconitate hydratase 2 / 2-methylisocitrate dehydratase: acnB; aconitate hydratase A / 2-methylisocitrate dehydratase: acnA.
Step 5: (2S,3R)-3-Hydroxybutane-1,2,3-tricarboxylate <=> Succinate. (2S,3R)-3-Hydroxybutane-1,2,3-tricarboxylate <=> Pyruvate + Succinate (R00409, EC 4.1.3.30). Catalysed by isocitrate/methylisocitrate lyase: aceA (ICN73_23975); methylisocitrate lyase: prpB (ICN73_15755).
Step 6: Succinate <=> Fumarate. Reaction R02164 (ICN73_24400, ICN73_24395, sdhC, sdhD), as in step 8 of module M00009.
Step 7: Fumarate <=> (S)-Malate. Reaction R01082 (ICN73_01905, ICN73_01670, ICN73_13025), as in step 9 of module M00009.
Step 8: (S)-Malate <=> Oxaloacetate. Reaction R00342 (ICN73_03150), as in step 10 of module M00009. Alternatively: Reaction R00361 (mqo), as in step 10 of module M00009.

[Riboflavin biosynthesis, plants and bacteria, GTP => riboflavin/FMN/FAD (module M00125, complete in this genome)]
Step 1: GTP <=> 2,5-Diamino-6-(5-phospho-D-ribosylamino)pyrimidin-4(3H)-one. GTP + 4 H2O <=> Formate + 2,5-Diamino-6-(5-phospho-D-ribosylamino)pyrimidin-4(3H)-one + 2 Orthophosphate (R00425, EC 3.5.4.25). Catalysed by GTP cyclohydrolase II: ribA (ICN73_03865); 3,4-dihydroxy 2-butanone 4-phosphate synthase / GTP cyclohydrolase II: ribB (ICN73_03895), ICN73_22850.
Step 2: 2,5-Diamino-6-(5-phospho-D-ribosylamino)pyrimidin-4(3H)-one <=> 5-Amino-6-(5'-phosphoribosylamino)uracil. 2,5-Diamino-6-(5-phospho-D-ribosylamino)pyrimidin-4(3H)-one + H2O <=> 5-Amino-6-(5'-phosphoribosylamino)uracil + Ammonia (R03459, EC 3.5.4.26). Catalysed by diaminohydroxyphosphoribosylaminopyrimidine deaminase / 5-amino-6-(5-phosphoribosylamino)uracil reductase: ribD (ICN73_03905).
Step 3: 5-Amino-6-(5'-phosphoribosylamino)uracil <=> 5-Amino-6-(5'-phospho-D-ribitylamino)uracil. 5-Amino-6-(5'-phospho-D-ribitylamino)uracil + NADP+ <=> 5-Amino-6-(5'-phosphoribosylamino)uracil + NADPH + H+ (R03458, EC 1.1.1.193). Catalysed by diaminohydroxyphosphoribosylaminopyrimidine deaminase / 5-amino-6-(5-phosphoribosylamino)uracil reductase: ribD.
Step 4: 5-Amino-6-(5'-phospho-D-ribitylamino)uracil <=> 5-Amino-6-(1-D-ribitylamino)uracil. 5-Amino-6-(5'-phospho-D-ribitylamino)uracil + H2O <=> 5-Amino-6-(1-D-ribitylamino)uracil + Orthophosphate (R07280, EC 3.1.3.104). Catalysed by FMN hydrolase / 5-amino-6-(5-phospho-D-ribitylamino)uracil phosphatase: ICN73_07250.
Step 5: New starting compound: D-Ribulose 5-phosphate <=> L-3,4-Dihydroxybutan-2-one 4-phosphate. D-Ribulose 5-phosphate <=> L-3,4-Dihydroxybutan-2-one 4-phosphate + Formate (R07281, EC 4.1.99.12). Catalysed by 3,4-dihydroxy 2-butanone 4-phosphate synthase: ribB (ICN73_03830); 3,4-dihydroxy 2-butanone 4-phosphate synthase / GTP cyclohydrolase II: ribB, ICN73_22850.
Step 6: 5-Amino-6-(1-D-ribitylamino)uracil + L-3,4-Dihydroxybutan-2-one 4-phosphate <=> 6,7-Dimethyl-8-(D-ribityl)lumazine. 5-Amino-6-(1-D-ribitylamino)uracil + L-3,4-Dihydroxybutan-2-one 4-phosphate <=> 6,7-Dimethyl-8-(D-ribityl)lumazine + 2 H2O + Orthophosphate (R04457, EC 2.5.1.78). Catalysed by 6,7-dimethyl-8-ribityllumazine synthase: ribE (ICN73_03890).
Step 7: 6,7-Dimethyl-8-(D-ribityl)lumazine <=> Riboflavin. 2 6,7-Dimethyl-8-(D-ribityl)lumazine <=> Riboflavin + 5-Amino-6-(1-D-ribitylamino)uracil (R00066, EC 2.5.1.9). Catalysed by riboflavin synthase: ICN73_03900, ICN73_20915.
Step 8: Riboflavin <=> FMN. ATP + Riboflavin <=> ADP + FMN (R00549, EC 2.7.1.26). Catalysed by riboflavin kinase / FMN adenylyltransferase: ribF (ICN73_03430).
Step 9: FMN <=> FAD. ATP + FMN <=> Diphosphate + FAD (R00161, EC 2.7.7.2). Catalysed by riboflavin kinase / FMN adenylyltransferase: ribF.

[Leucine degradation, leucine => acetoacetate + acetyl-CoA (module M00036, complete in this genome)]
Step 1: L-Leucine <=> 4-Methyl-2-oxopentanoate. L-Leucine + 2-Oxoglutarate <=> 4-Methyl-2-oxopentanoate + L-Glutamate (R01090, EC 2.6.1.42). Catalysed by branched-chain amino acid aminotransferase: ICN73_18410.
Step 2: 4-Methyl-2-oxopentanoate + Enzyme N6-(lipoyl)lysine => [Dihydrolipoyllysine-residue (2-methylpropanoyl)transferase] S-(3-methylbutanoyl)dihydrolipoyllysine. 4-Methyl-2-oxopentanoate + Thiamin diphosphate <=> 3-Methyl-1-hydroxybutyl-ThPP + CO2 (R07601, EC 1.2.4.4). Catalysed by 2-oxoisovalerate dehydrogenase E1 component subunit alpha: ICN73_25460; 2-oxoisovalerate dehydrogenase E1 component subunit beta: ICN73_25465. Then: 3-Methyl-1-hydroxybutyl-ThPP + Enzyme N6-(lipoyl)lysine <=> [Dihydrolipoyllysine-residue (2-methylpropanoyl)transferase] S-(3-methylbutanoyl)dihydrolipoyllysine + Thiamin diphosphate (R07602, EC 1.2.4.4). Catalysed by 2-oxoisovalerate dehydrogenase E1 component subunit alpha: ICN73_25460; 2-oxoisovalerate dehydrogenase E1 component subunit beta: ICN73_25465.
Step 3: [Dihydrolipoyllysine-residue (2-methylpropanoyl)transferase] S-(3-methylbutanoyl)dihydrolipoyllysine <=> 3-Methylbutanoyl-CoA + Enzyme N6-(dihydrolipoyl)lysine. 3-Methylbutanoyl-CoA + Enzyme N6-(dihydrolipoyl)lysine <=> CoA + [Dihydrolipoyllysine-residue (2-methylpropanoyl)transferase] S-(3-methylbutanoyl)dihydrolipoyllysine (R04097, EC 2.3.1.168). Catalysed by 2-oxoisovalerate dehydrogenase E2 component (dihydrolipoyl transacylase): ICN73_25470.
Step 4: Enzyme N6-(dihydrolipoyl)lysine <=> Enzyme N6-(lipoyl)lysine. Reaction R07618 (lpdA), as in step 6 of module M00009.
Step 5: From the product of step 3: 3-Methylbutanoyl-CoA <=> 3-Methylcrotonyl-CoA. 3-Methylbutanoyl-CoA + FAD <=> 3-Methylcrotonyl-CoA + FADH2 (R04095, EC 1.3.8.4, 1.3.8.7). Catalysed by acyl-CoA dehydrogenase: ICN73_16260, ICN73_22475; isovaleryl-CoA dehydrogenase: ICN73_23830.
Step 6: 3-Methylcrotonyl-CoA <=> 3-Methylglutaconyl-CoA. ATP + 3-Methylcrotonyl-CoA + HCO3- <=> ADP + Orthophosphate + 3-Methylglutaconyl-CoA (R04138, EC 6.4.1.4). Catalysed by 3-methylcrotonyl-CoA carboxylase alpha subunit: ICN73_23845; 3-methylcrotonyl-CoA carboxylase beta subunit: ICN73_23835.
Step 7: 3-Methylglutaconyl-CoA <=> (S)-3-Hydroxy-3-methylglutaryl-CoA. (S)-3-Hydroxy-3-methylglutaryl-CoA <=> 3-Methylglutaconyl-CoA + H2O (R02085, EC 4.2.1.18). Catalysed by methylglutaconyl-CoA hydratase: ICN73_23840.
Step 8: (S)-3-Hydroxy-3-methylglutaryl-CoA <=> Acetoacetate. (S)-3-Hydroxy-3-methylglutaryl-CoA <=> Acetyl-CoA + Acetoacetate (R01360, EC 4.1.3.4). Catalysed by hydroxymethylglutaryl-CoA lyase: ICN73_18265, ICN73_18935.

[Ubiquinone biosynthesis, prokaryotes, chorismate (+ polyprenyl-PP) => ubiquinol (module M00117, complete in this genome)]
Step 1: Chorismate <=> 4-Hydroxybenzoate. 4-Hydroxybenzoate + Pyruvate <=> Chorismate (R01302, EC 4.1.3.40). Catalysed by chorismate lyase: ICN73_06840.
Step 2: 4-Hydroxybenzoate + all-trans-Polyprenyl diphosphate <=> 4-Hydroxy-3-polyprenylbenzoate. all-trans-Polyprenyl diphosphate + 4-Hydroxybenzoate <=> 4-Hydroxy-3-polyprenylbenzoate + Diphosphate (R05000, EC 2.5.1.39). Catalysed by 4-hydroxybenzoate polyprenyltransferase: ubiA (ICN73_06835).
Step 3: 4-Hydroxy-3-polyprenylbenzoate <=> 2-Polyprenylphenol. 2-Polyprenylphenol + CO2 <=> 4-Hydroxy-3-polyprenylbenzoate (R04985, EC 4.1.1.98). Catalysed by 4-hydroxy-3-polyprenylbenzoate decarboxylase: ubiD (ICN73_07340); flavin prenyltransferase: ICN73_03720.
Step 4: 2-Polyprenylphenol <=> 2-Polyprenyl-6-hydroxyphenol. 2-Polyprenylphenol + NADPH + H+ + Oxygen <=> 2-Polyprenyl-6-hydroxyphenol + NADP+ + H2O (R08768, EC 1.14.13.240). Catalysed by 2-polyprenylphenol 6-hydroxylase: ICN73_07430.
Step 5: 2-Polyprenyl-6-hydroxyphenol <=> 2-Polyprenyl-6-methoxyphenol. 2-Polyprenyl-6-hydroxyphenol + S-Adenosyl-L-methionine <=> 2-Polyprenyl-6-methoxyphenol + S-Adenosyl-L-homocysteine (R08769, EC 2.1.1.222). Catalysed by 2-polyprenyl-6-hydroxyphenyl methylase / 3-demethylubiquinone-9 3-methyltransferase: ICN73_13075.
Step 6: 2-Polyprenyl-6-methoxyphenol <=> 2-Methoxy-6-all-trans-polyprenyl-1,4-benzoquinol. 2-Polyprenyl-6-methoxyphenol + Oxygen <=> 2-Methoxy-6-all-trans-polyprenyl-1,4-benzoquinol + H2O (R12658, EC 1.14.13.-). Catalysed by 2-octaprenyl-6-methoxyphenol hydroxylase: ubiH (ICN73_07420).
Step 7: 2-Methoxy-6-all-trans-polyprenyl-1,4-benzoquinol <=> 5-Methoxy-2-methyl-3-(all-trans-polyprenyl)benzene-1,4-diol. S-Adenosyl-L-methionine + 2-Methoxy-6-all-trans-polyprenyl-1,4-benzoquinol <=> S-Adenosyl-L-homocysteine + 5-Methoxy-2-methyl-3-(all-trans-polyprenyl)benzene-1,4-diol (R09737, EC 2.1.1.201). Catalysed by demethylmenaquinone methyltransferase / 2-methoxy-6-polyprenyl-1,4-benzoquinol methylase: ubiE (ICN73_08670).
Step 8: 5-Methoxy-2-methyl-3-(all-trans-polyprenyl)benzene-1,4-diol <=> 3-Demethylubiquinol. 5-Methoxy-2-methyl-3-(all-trans-polyprenyl)benzene-1,4-diol + Reduced acceptor + Oxygen <=> 3-Demethylubiquinol + Acceptor + H2O (R12067, EC 1.14.99.60). Catalysed by 3-demethoxyubiquinol 3-hydroxylase: coq7 (ICN73_04380).
Step 9: 3-Demethylubiquinol <=> Ubiquinol. S-Adenosyl-L-methionine + 3-Demethylubiquinol <=> S-Adenosyl-L-homocysteine + Ubiquinol (R12657, EC 2.1.1.64). Catalysed by 2-polyprenyl-6-hydroxyphenyl methylase / 3-demethylubiquinone-9 3-methyltransferase: ICN73_13075.

[Lysine degradation, bacteria, L-lysine => D-lysine => succinate (module M00960, complete in this genome)]
Step 1: L-Lysine <=> D-Lysine (R00460, EC 5.1.1.10). Catalysed by amino-acid racemase: alr (ICN73_22460).
Step 2: D-Lysine <=> 6-Amino-2-oxohexanoate (R13034). Catalysed by D-lysine oxidase: ICN73_17975.
Step 3: 6-Amino-2-oxohexanoate <=> Delta1-Piperideine-2-carboxylate. 6-Amino-2-oxohexanoate <=> Delta1-Piperideine-2-carboxylate + H2O (R04175). Non-enzymatic.
Step 4: Delta1-Piperideine-2-carboxylate <=> L-Pipecolate. L-Pipecolate + NADP+ <=> Delta1-Piperideine-2-carboxylate + NADPH + H+ (R02203, EC 1.5.1.21). Catalysed by delta1-piperideine-2-carboxylate reductase: ICN73_18000.
Step 5: L-Pipecolate <=> (S)-2,3,4,5-Tetrahydropyridine-2-carboxylate. (S)-2,3,4,5-Tetrahydropyridine-2-carboxylate <=> L-Pipecolate (R08414). Catalysed by L-pipecolate oxidase: ICN73_07125.
Step 6: (S)-2,3,4,5-Tetrahydropyridine-2-carboxylate <=> L-2-Aminoadipate 6-semialdehyde. Reaction R02317. No gene is listed for this step.
Step 7: L-2-Aminoadipate 6-semialdehyde <=> L-2-Aminoadipate (R13037). Catalysed by L-aminoadipate-semialdehyde dehydrogenase: ICN73_07120.
Step 8: L-2-Aminoadipate <=> 2-Oxoadipate. L-2-Aminoadipate + 2-Oxoglutarate <=> 2-Oxoadipate + L-Glutamate (R01939, EC 2.6.1.39). Catalysed by 2-aminoadipate transaminase: ICN73_23935.
Step 9: 2-Oxoadipate <=> (R)-2-Hydroxyglutarate. 2-Oxoadipate + Oxygen <=> (R)-2-Hydroxyglutarate + CO2 (R13011, EC 1.13.11.93). Catalysed by 2-oxoadipate dioxygenase/decarboxylase: ICN73_07110.
Step 10: (R)-2-Hydroxyglutarate <=> 2-Oxoglutarate (R13036, EC 1.1.-.-). Catalysed by (R)-2-hydroxyglutarate dehydrogenase: ICN73_25655.
Step 11: 2-Oxoglutarate <=> Succinate. Reaction R12216 (csiD), as in step 5 of module M00957.

[Deoxyribonucleotide biosynthesis, ADP/GDP/CDP/UDP => dATP/dGTP/dCTP/dUTP (module M00053, complete in this genome)]
Step 1: ADP <=> dADP. dADP + Thioredoxin disulfide + H2O <=> Thioredoxin + ADP (R02017, EC 1.17.4.1). Catalysed by ribonucleoside-diphosphate reductase alpha chain: ICN73_00505; ribonucleoside-diphosphate reductase beta chain: ICN73_00510.
Step 2: dADP <=> dATP. ATP + dADP <=> ADP + dATP (R01137, EC 2.7.4.6). Catalysed by nucleoside-diphosphate kinase: ndk (ICN73_02155).
Step 3: New starting compound: GDP <=> dGDP. dGDP + Thioredoxin disulfide + H2O <=> GDP + Thioredoxin (R02019, EC 1.17.4.1). Catalysed by ribonucleoside-diphosphate reductase alpha chain: ICN73_00505; ribonucleoside-diphosphate reductase beta chain: ICN73_00510.
Step 4: dGDP <=> dGTP. ATP + dGDP <=> ADP + dGTP (R01857, EC 2.7.4.6). Catalysed by nucleoside-diphosphate kinase: ndk.
Step 5: New starting compound: CDP <=> dCDP. dCDP + Thioredoxin disulfide + H2O <=> Thioredoxin + CDP (R02024, EC 1.17.4.1). Catalysed by ribonucleoside-diphosphate reductase alpha chain: ICN73_00505; ribonucleoside-diphosphate reductase beta chain: ICN73_00510.
Step 6: dCDP <=> dCTP. ATP + dCDP <=> ADP + dCTP (R02326, EC 2.7.4.6). Catalysed by nucleoside-diphosphate kinase: ndk.
Step 7: New starting compound: UDP <=> dUDP. dUDP + Thioredoxin disulfide + H2O <=> Thioredoxin + UDP (R02018, EC 1.17.4.1). Catalysed by ribonucleoside-diphosphate reductase alpha chain: ICN73_00505; ribonucleoside-diphosphate reductase beta chain: ICN73_00510.
Step 8: dUDP <=> dUTP. ATP + dUDP <=> ADP + dUTP (R02331, EC 2.7.4.6). Catalysed by nucleoside-diphosphate kinase: ndk.

[Gluconeogenesis, oxaloacetate => fructose-6P (module M00003, complete in this genome)]
Step 1: Oxaloacetate <=> Phosphoenolpyruvate. ATP + Oxaloacetate <=> ADP + Phosphoenolpyruvate + CO2 (R00341, EC 4.1.1.49). Catalysed by phosphoenolpyruvate carboxykinase (ATP): ICN73_05340.
Step 2: Phosphoenolpyruvate <=> 2-Phospho-D-glycerate. 2-Phospho-D-glycerate <=> Phosphoenolpyruvate + H2O (R00658, EC 4.2.1.11). Catalysed by enolase 1/2/3: eno (ICN73_12285), eno (ICN73_23475).
Step 3: 2-Phospho-D-glycerate <=> 3-Phospho-D-glycerate (R01518, EC 5.4.2.12). Catalysed by 2,3-bisphosphoglycerate-independent phosphoglycerate mutase: ICN73_08450, ICN73_23470.
Step 4: 3-Phospho-D-glycerate <=> 3-Phospho-D-glyceroyl phosphate. ATP + 3-Phospho-D-glycerate <=> ADP + 3-Phospho-D-glyceroyl phosphate (R01512, EC 2.7.2.3). Catalysed by phosphoglycerate kinase: ICN73_08915.
Step 5: 3-Phospho-D-glyceroyl phosphate <=> D-Glyceraldehyde 3-phosphate. D-Glyceraldehyde 3-phosphate + Orthophosphate + NAD+ <=> 3-Phospho-D-glyceroyl phosphate + NADH + H+ (R01061, EC 1.2.1.12). Catalysed by glyceraldehyde 3-phosphate dehydrogenase (phosphorylating): gap (ICN73_01355), ICN73_14930.
Step 6: D-Glyceraldehyde 3-phosphate <=> Glycerone phosphate (R01015, EC 5.3.1.1). Catalysed by triosephosphate isomerase (TIM): ICN73_10195.
Step 7: Glycerone phosphate + D-Glyceraldehyde 3-phosphate <=> D-Fructose 1,6-bisphosphate. D-Fructose 1,6-bisphosphate <=> Glycerone phosphate + D-Glyceraldehyde 3-phosphate (R01068, EC 4.1.2.13). Catalysed by fructose-bisphosphate aldolase, class II: fba (ICN73_08930).
Step 8: D-Fructose 1,6-bisphosphate <=> D-Fructose 6-phosphate. D-Fructose 1,6-bisphosphate + H2O <=> D-Fructose 6-phosphate + Orthophosphate (R00762, EC 3.1.3.11). Catalysed by fructose-1,6-bisphosphatase I: ICN73_08525.

[Benzoate degradation, benzoate => catechol / methylbenzoate => methylcatechol (module M00551, complete in this genome)]
Step 1: Benzoate <=> (1R,6S)-1,6-Dihydroxycyclohexa-2,4-diene-1-carboxylate. Benzoate + NADH + H+ + Oxygen <=> (1R,6S)-1,6-Dihydroxycyclohexa-2,4-diene-1-carboxylate + NAD+ (R05621, EC 1.14.12.10). Catalysed by benzoate/toluate 1,2-dioxygenase subunit alpha: benA (ICN73_19830); benzoate/toluate 1,2-dioxygenase subunit beta: benB (ICN73_19825); benzoate/toluate 1,2-dioxygenase reductase component: ICN73_19820.
Step 2: (1R,6S)-1,6-Dihydroxycyclohexa-2,4-diene-1-carboxylate <=> Catechol. (1R,6S)-1,6-Dihydroxycyclohexa-2,4-diene-1-carboxylate + NAD+ <=> Catechol + NADH + CO2 + H+ (R00813, EC 1.3.1.25). Catalysed by dihydroxycyclohexadiene carboxylate dehydrogenase: ICN73_19815.
Step 3: New starting compound: Toluate <=> cis-1,2-Dihydroxy-4-methylcyclohexa-3,5-diene-1-carboxylate. Toluate + Oxygen + NADH + H+ <=> cis-1,2-Dihydroxy-4-methylcyclohexa-3,5-diene-1-carboxylate + NAD+ (R05290, EC 1.14.12.-). Catalysed by benzoate/toluate 1,2-dioxygenase subunit alpha: benA; benzoate/toluate 1,2-dioxygenase subunit beta: benB; benzoate/toluate 1,2-dioxygenase reductase component: ICN73_19820.
Step 4: cis-1,2-Dihydroxy-4-methylcyclohexa-3,5-diene-1-carboxylate <=> 4-Methylcatechol. cis-1,2-Dihydroxy-4-methylcyclohexa-3,5-diene-1-carboxylate + NAD+ <=> 4-Methylcatechol + CO2 + NADH + H+ (R05292, EC 1.3.1.67). Catalysed by dihydroxycyclohexadiene carboxylate dehydrogenase: ICN73_19815.
Step 5: New starting compound: o-Toluate <=> 1,2-Dihydroxy-6-methylcyclohexa-3,5-dienecarboxylate. o-Toluate + Oxygen + NADH + H+ <=> 1,2-Dihydroxy-6-methylcyclohexa-3,5-dienecarboxylate + NAD+ (R05428, EC 1.14.12.-). Catalysed by benzoate/toluate 1,2-dioxygenase subunit alpha: benA; benzoate/toluate 1,2-dioxygenase subunit beta: benB; benzoate/toluate 1,2-dioxygenase reductase component: ICN73_19820.
Step 6: 1,2-Dihydroxy-6-methylcyclohexa-3,5-dienecarboxylate <=> 2,3-Dihydroxytoluene. 1,2-Dihydroxy-6-methylcyclohexa-3,5-dienecarboxylate + NAD+ <=> 2,3-Dihydroxytoluene + NADH + CO2 + H+ (R05314, EC 1.3.1.68). Catalysed by dihydroxycyclohexadiene carboxylate dehydrogenase: ICN73_19815.
Step 7: New starting compound: m-Methylbenzoate <=> 1,6-Dihydroxy-5-methylcyclohexa-2,4-dienecarboxylate. m-Methylbenzoate + NADH + Oxygen + H+ <=> 1,6-Dihydroxy-5-methylcyclohexa-2,4-dienecarboxylate + NAD+ (R05665, EC 1.14.12.-). Catalysed by benzoate/toluate 1,2-dioxygenase subunit alpha: benA; benzoate/toluate 1,2-dioxygenase subunit beta: benB; benzoate/toluate 1,2-dioxygenase reductase component: ICN73_19820.
Step 8: 1,6-Dihydroxy-5-methylcyclohexa-2,4-dienecarboxylate <=> 2,3-Dihydroxytoluene. 1,6-Dihydroxy-5-methylcyclohexa-2,4-dienecarboxylate + NAD+ <=> 2,3-Dihydroxytoluene + CO2 + NADH + H+ (R05309, EC 1.3.1.-). Catalysed by dihydroxycyclohexadiene carboxylate dehydrogenase: ICN73_19815.

[PreQ1 biosynthesis, GTP => 7-Aminomethyl-7-deazaguanine (module M00988, complete in this genome)]
Step 1: GTP <=> Formamidopyrimidine nucleoside triphosphate. GTP + H2O <=> Formamidopyrimidine nucleoside triphosphate (R00428, EC 3.5.4.16). Catalysed by GTP cyclohydrolase IA: folE (ICN73_13365), folE (ICN73_17170); GTP cyclohydrolase IB: ICN73_19165.
Step 2: Formamidopyrimidine nucleoside triphosphate <=> 2,5-Diaminopyrimidine nucleoside triphosphate. Formamidopyrimidine nucleoside triphosphate + H2O <=> 2,5-Diaminopyrimidine nucleoside triphosphate + Formate (R05046, EC 3.5.4.16). Catalysed by GTP cyclohydrolase IA: folE; GTP cyclohydrolase IB: ICN73_19165.
Step 3: 2,5-Diaminopyrimidine nucleoside triphosphate <=> 2,5-Diamino-6-(5'-triphosphoryl-3',4'-trihydroxy-2'-oxopentyl)-amino-4-oxopyrimidine (R05048, EC 3.5.4.16). Catalysed by GTP cyclohydrolase IA: folE; GTP cyclohydrolase IB: ICN73_19165.
Step 4: 2,5-Diamino-6-(5'-triphosphoryl-3',4'-trihydroxy-2'-oxopentyl)-amino-4-oxopyrimidine <=> 7,8-Dihydroneopterin 3'-triphosphate. 7,8-Dihydroneopterin 3'-triphosphate + H2O <=> 2,5-Diamino-6-(5'-triphosphoryl-3',4'-trihydroxy-2'-oxopentyl)-amino-4-oxopyrimidine (R04639, EC 3.5.4.16). Catalysed by GTP cyclohydrolase IA: folE; GTP cyclohydrolase IB: ICN73_19165.
Step 5: 7,8-Dihydroneopterin 3'-triphosphate <=> 6-Carboxy-5,6,7,8-tetrahydropterin. 7,8-Dihydroneopterin 3'-triphosphate + H2O <=> 6-Carboxy-5,6,7,8-tetrahydropterin + Acetaldehyde + Triphosphate (R09959, EC 4.1.2.50). Catalysed by 6-pyruvoyltetrahydropterin/6-carboxytetrahydropterin synthase: queD (ICN73_15795).
Step 6: 6-Carboxy-5,6,7,8-tetrahydropterin <=> 7-Carboxy-7-carbaguanine. 6-Carboxy-5,6,7,8-tetrahydropterin <=> 7-Carboxy-7-carbaguanine + Ammonia (R10002, EC 4.3.99.3). Catalysed by 7-carboxy-7-deazaguanine synthase: queE (ICN73_00275).
Step 7: 7-Carboxy-7-carbaguanine <=> 7-Cyano-7-carbaguanine. 2 ATP + Ammonia + 7-Carboxy-7-carbaguanine <=> 2 AMP + 2 Diphosphate + 7-Cyano-7-carbaguanine (R09978, EC 6.3.4.20). Catalysed by 7-cyano-7-deazaguanine synthase: queC (ICN73_00270).
